Nucleotide interconversion in Pseudomonas aeruginosa SJTD 1
Subsystem of AGORA2 Pseudomonas aeruginosa SJTD 1, a genome-scale metabolic model of Pseudomonas aeruginosa SJTD 1, version 2.01. It holds 75 reactions and 59 genes.
Reactions are grouped by the subsystem they have in other AGORA2 strains.

1. Adenylate Kinase, EC 2.7.4.3
   AMP + ATP <=> 2 ADP  (cytoplasm)
   Genes: 1193501.3.236_17.peg

2. Adentylate Kinase (GTP), EC 2.7.4.10, 2.7.4.4
   AMP + GTP <=> ADP + GDP  (cytoplasm)
   Genes: 1193501.3.236_17.peg

3. Adenylate Cyclase, EC 4.6.1.1
   ATP => 3,5-cyclic AMP(1-) + Diphosphate  (cytoplasm)
   Genes: A214_RS06315 or A214_RS24620 or WP_003096273.1 or A214_RS06640 or WP_017149016.1 or WP_003118052.1 or A214_RS27190 or WP_017149016.1 or A214_RS27190 or WP_003118052.1 or WP_003096273.1 or A214_RS06315 or A214_RS24620 or A214_RS06640

4. 3, 5-Cyclic-Nucleotide Phosphodiesterase, EC 3.1.4.17, 3.1.4.53
   3,5-cyclic AMP(1-) + H2O => AMP + H+  (cytoplasm)
   Genes: A214_RS07870

5. ADPribose Diphosphatase, EC 3.6.1.13
   ADPribose + H2O => AMP + 2 H+ + alpha-D-Ribose 5-phosphate  (cytoplasm)
   Genes: A214_RS22260 or A214_RS07860

6. Adenylosuccinate Synthase, EC 6.3.4.4
   L-aspartate + GTP + IMP => N6-(1,2-Dicarboxyethyl)-AMP + GDP + 2 H+ + phosphate  (cytoplasm)
   Genes: 1193501.3.1738.peg

7. AMP nucleosidase, EC 3.2.2.4
   AMP + H2O => Adenine + alpha-D-Ribose 5-phosphate  (cytoplasm)
   Genes: WP_003093138.1 or A214_RS28375

8. Purine-Nucleoside Phosphorylase (Adenosine), EC 2.4.2.1
   Adenosine + phosphate <=> Adenine + alpha-D-Ribose 1-phosphate  (cytoplasm)
   Genes: A214_RS03220

9. Purine-Nucleoside Phosphorylase (Xanthosine), EC 2.4.2.-, 2.4.2.1
   phosphate + xanthosine <=> alpha-D-Ribose 1-phosphate + Xanthine  (cytoplasm)
   Genes: A214_RS03220

10. Ap4A hydrolase, EC 3.6.1.41
   P(1),P(4)-bis(5-adenosyl) tetraphosphate(4-) + H2O => 2 ADP + 2 H+  (cytoplasm)
   Genes: A214_RS01795

11. 3, 5-Bisphosphate Nucleotidase, EC 3.1.3.7, 3.1.3.97
   H2O + adenosine 3,5-bismonophosphate(4-) => AMP + phosphate  (cytoplasm)
   Genes: A214_RS06815

12. 3,5-Cyclic-nucleotide 5-nucleotidohydrolase
   3,5-Cyclic nucleotide + H2O <=> Nucleoside 5-phosphate  (cytoplasm)
   Genes: A214_RS07870

13. Cytidylate Kinase (CMP), EC 2.7.4.14, 2.7.4.25
   ATP + CMP <=> ADP + CDP  (cytoplasm)
   Genes: A214_RS24345 or WP_003106707.1

14. adenylate kinase (CTP)
   AMP + CTP <=> ADP + CDP  (cytoplasm)
   Genes: 1193501.3.236_17.peg

15. Nucleoside-Diphosphate Kinase (ATP:CDP), EC 2.7.4.6
   ATP + CDP <=> ADP + CTP  (cytoplasm)
   Genes: A214_RS27565 or WP_003092811.1

16. dCTP deaminase, EC 3.5.4.13
   CTP + H2O + H+ => Ammonium + UTP  (cytoplasm)
   Genes: WP_003092017.1 or A214_RS26005

17. CTP Synthase (NH3), EC 6.3.4.2
   ATP + Ammonium + UTP => ADP + CTP + 2 H+ + phosphate  (cytoplasm)
   Genes: A214_RS26700 or A214_RS26125 or WP_003092065.1

18. ribonucleoside-triphosphate reductase (CTP), EC 1.17.4.2
   CTP + Reduced thioredoxin => dCTP + H2O + Oxidized thioredoxin  (cytoplasm)
   Genes: A214_RS17880

19. adenylate kinase (dCTP)
   AMP + dCTP <=> ADP + dCDP  (cytoplasm)
   Genes: 1193501.3.236_17.peg

20. Cytidylate Kinase (dCMP), EC 2.7.4.13, 2.7.4.14, 2.7.4.25
   ATP + dCMP <=> ADP + dCDP  (cytoplasm)
   Genes: WP_003106707.1 or A214_RS24345

21. Nucleoside-Diphosphate Kinase (ATP:dCDP), EC 2.7.4.6
   ATP + dCDP <=> ADP + dCTP  (cytoplasm)
   Genes: A214_RS27565 or WP_003092811.1

22. dCTP deaminase, EC 3.5.4.13
   dCTP + H2O + H+ => dUTP + Ammonium  (cytoplasm)
   Genes: A214_RS26005 or WP_003092017.1

23. adenylate kinase (dUTP)
   AMP + dUTP <=> ADP + dUDP  (cytoplasm)
   Genes: 1193501.3.236_17.peg

24. Nucleoside-Diphosphate Kinase (ATP:dUDP), EC 2.7.4.6
   ATP + dUDP <=> ADP + dUTP  (cytoplasm)
   Genes: A214_RS27565 or WP_003092811.1

25. ATP:dUMP Phosphotransferase, EC 3.2.1.18
   ATP + dUMP <=> ADP + dUDP  (cytoplasm)
   Genes: A214_RS05990 or A214_RS25460 or WP_003098317.1

26. Nucleoside-Diphosphate Kinase (ATP:UDP), EC 2.7.4.6
   ATP + UDP <=> ADP + UTP  (cytoplasm)
   Genes: 1193501.3.365_16.peg

27. ribonucleoside-triphosphate reductase (UTP), EC 1.17.4.2
   Reduced thioredoxin + UTP => dUTP + H2O + Oxidized thioredoxin  (cytoplasm)
   Genes: A214_RS17880

28. Uridine triphosphate:AMP phosphotransferase, EC 2.7.4.10
   AMP + UTP <=> ADP + UDP  (cytoplasm)
   Genes: 1193501.3.236_17.peg

29. Ribonucleoside-Diphosphate Reductase (CDP), EC 1.17.4.1
   CDP + Reduced thioredoxin => dCDP + H2O + Oxidized thioredoxin  (cytoplasm)
   Genes: A214_RS14025 or A214_RS14030

30. Deoxyguanylate Kinase (dGMP:ATP), EC 2.7.4.12, 2.7.4.13, 2.7.4.8
   ATP + dGMP <=> ADP + dGDP  (cytoplasm)
   Genes: A214_RS05990 or A214_RS25460 or WP_003098317.1 or A214_RS05990 or A214_RS25460 or WP_003098317.1

31. adenylate kinase (dGTP)
   AMP + dGTP <=> ADP + dGDP  (cytoplasm)
   Genes: 1193501.3.236_17.peg

32. Nucleoside-Diphosphate Kinase (ATP:dGDP), EC 2.7.4.6
   ATP + dGDP <=> ADP + dGTP  (cytoplasm)
   Genes: A214_RS27565 or WP_003092811.1

33. Nucleoside triphosphate tripolyhydrolase, EC 3.1.5.1
   dGTP + H2O => Deoxyguanosine + triphosphate(5-)  (cytoplasm)
   Genes: WP_003091265.1

34. adenylate kinase (Inorganic triphosphate), EC 2.7.4.3
   AMP + triphosphate(5-) <=> ADP + Diphosphate  (cytoplasm)
   Genes: WP_003092485.1 or A214_RS26945

35. Deoxyuridine Phosphorylase, EC 2.4.2.1, 2.4.2.2, 2.4.2.3, 2.4.2.4
   Deoxyuridine + phosphate <=> 2-Deoxy-D-ribose 1-phosphate + uracil  (cytoplasm)
   Genes: A214_RS03220

36. GTP 8,9-hydrolase (phosphate-forming)
   GTP + 3 H2O <=> 2-Amino-5-formylamino-6-(5-phosphoribosylamino)pyrimidin-4(3H)-one + H+ + 2 phosphate  (cytoplasm)
   Genes: WP_017148792.1

37. IMP Dehydrogenase, EC 1.1.1.205
   H2O + IMP + NAD+ => H+ + NADH + Xanthosine 5-phosphate  (cytoplasm)
   Genes: 1193501.3.325_19.peg

38. GMP Synthase, EC 6.3.5.2
   ATP + L-glutamine + H2O + Xanthosine 5-phosphate => AMP + L-glutamate + GMP + 2 H+ + Diphosphate  (cytoplasm)
   Genes: 1193501.3.326_17.peg

39. Guanylate Kinase (GMP:ATP), EC 2.7.4.8
   ATP + GMP <=> ADP + GDP  (cytoplasm)
   Genes: WP_003098317.1 or A214_RS25460 or A214_RS05990 or A214_RS25460 or A214_RS05990 or WP_003098317.1

40. guanylate kinase (GMPdATP), EC 2.7.4.8
   dATP + GMP <=> dADP + GDP  (cytoplasm)
   Genes: A214_RS05990 or A214_RS25460 or WP_003098317.1

41. adenylate kinase (dATP)
   AMP + dATP <=> ADP + dADP  (cytoplasm)
   Genes: 1193501.3.236_17.peg

42. Nucleoside-Diphosphate Kinase (ATP:dADP), EC 2.7.4.6
   ATP + dADP <=> ADP + dATP  (cytoplasm)
   Genes: A214_RS27565 or WP_003092811.1

43. ATP:AMP Phosphotransferase Ec:2.7.4.11
   ATP + dAMP(2-) <=> ADP + dADP  (cytoplasm)
   Genes: A214_RS26945 or WP_003092485.1

44. 5-Nucleotidase (GMP), EC 3.1.3.5
   GMP + H2O => Guanosine + phosphate  (cytoplasm)
   Genes: WP_003118497.1

45. Guanosine ribohydrolase, EC 3.2.2.1
   Guanosine + H2O => Guanine + D-ribose  (cytoplasm)
   Genes: A214_RS04060

46. Guanosine Aminohydrolase, EC 3.5.4.15
   Guanosine + H2O + H+ <=> Ammonium + xanthosine  (cytoplasm)
   Genes: A214_RS07375 or WP_003095888.1

47. Xanthosine hydrolase, EC 3.2.2.8
   H2O + xanthosine => D-ribose + Xanthine  (cytoplasm)
   Genes: A214_RS04060

48. 5-Nucleotidase (XMP), EC 3.1.3.5
   H2O + Xanthosine 5-phosphate => phosphate + xanthosine  (cytoplasm)
   Genes: WP_003118497.1

49. Inosine hydrolase, EC 3.2.2.8
   H2O + Inosine => Hypoxanthine + D-ribose  (cytoplasm)
   Genes: A214_RS04060

50. hypoxanthine dehydrogenase, EC 1.17.1.4
   H2O + Hypoxanthine + NAD+ => H+ + NADH + Xanthine  (cytoplasm)
   Genes: A214_RS17940 or A214_RS15790 or A214_RS15795 or A214_RS15795

51. Nucleoside-Diphosphate Kinase (ATP:GDP), EC 2.7.4.6
   ATP + GDP <=> ADP + GTP  (cytoplasm)
   Genes: A214_RS27565 or WP_003092811.1

52. Nucleoside-Diphosphate Kinase (ATP:DIDP), EC 2.7.4.6
   ATP + dIDP <=> ADP + dITP(4-)  (cytoplasm)
   Genes: WP_003092811.1

53. ATP:nucleoside-phosphate phosphotransferase
   ATP + Nucleoside phosphate <=> ADP + Nucleoside diphosphate  (cytoplasm)
   Genes: A214_RS05990 or A214_RS25460 or WP_003098317.1

54. 5-Nucleotidase (dAMP), EC 3.1.3.5, 3.1.3.89
   dAMP(2-) + H2O => 2-deoxyadenosine + phosphate  (cytoplasm)
   Genes: WP_003118497.1

55. Deoxyadenosine Deaminase, EC 3.5.4.4
   2-deoxyadenosine + H2O + H+ => Deoxyinosine + Ammonium  (cytoplasm)
   Genes: A214_RS04035 or WP_003112641.1

56. 5-Nucleotidase (AMP), EC 3.1.3.5
   AMP + H2O => Adenosine + phosphate  (cytoplasm)
   Genes: WP_003118497.1

57. Adenosine Kinase, EC 2.7.1.20, 2.7.1.74
   Adenosine + ATP => ADP + AMP + H+  (cytoplasm)
   Genes: A214_RS10275 or WP_003094654.1

58. 5-Nucleotidase (dGMP), EC 3.1.3.5, 3.1.3.89
   dGMP + H2O => Deoxyguanosine + phosphate  (cytoplasm)
   Genes: WP_003118497.1

59. 3, 5-Cyclic-Nucleotide Phosphodiesterase, EC 3.1.4.17, 3.1.4.35
   3,5-cyclic GMP(1-) + H2O => GMP + H+  (cytoplasm)
   Genes: A214_RS07870

60. guanosine-3,5-bis(diphosphate) 3-diphosphatase, EC 3.1.7.2
   H2O + Guanosine 3,5-bis(diphosphate) => GDP + Diphosphate  (cytoplasm)
   Genes: WP_003096603.1 or A214_RS12925 or A214_RS05980

61. ATP:pseudouridine 5-phosphotransferase
   ATP + Pseudouridine <=> ADP + H+ + Pseudouridine 5-phosphate  (cytoplasm)
   Genes: A214_RS17555

62. Ribonucleoside-Diphosphate Reductase (ADP), EC 1.17.4.1
   ADP + Reduced thioredoxin => dADP + H2O + Oxidized thioredoxin  (cytoplasm)
   Genes: A214_RS14025 or A214_RS14030

63. Ribonucleoside-Diphosphate Reductase (GDP), EC 1.17.4.1
   GDP + Reduced thioredoxin => dGDP + H2O + Oxidized thioredoxin  (cytoplasm)
   Genes: A214_RS14025 or A214_RS14030

64. Ribonucleoside-Diphosphate Reductase (UDP), EC 1.17.4.1
   Reduced thioredoxin + UDP => dUDP + H2O + Oxidized thioredoxin  (cytoplasm)
   Genes: A214_RS14025 or A214_RS14030

65. ribonucleoside-triphosphate reductase (ATP), EC 1.17.4.2
   ATP + Reduced thioredoxin => dATP + H2O + Oxidized thioredoxin  (cytoplasm)
   Genes: A214_RS17880

66. ribonucleoside-triphosphate reductase (GTP), EC 1.17.4.2
   GTP + Reduced thioredoxin => dGTP + H2O + Oxidized thioredoxin  (cytoplasm)
   Genes: A214_RS17880

67. Sulfate Adenylyltransferase, EC 2.7.7.4
   ATP + H+ + sulfate => 5-adenylyl sulfate(2-) + Diphosphate  (cytoplasm)
   Genes: 1193501.3.1022_9.peg or 1193501.3.1023_10.peg

68. Adenylyl-Sulfate Kinase, EC 2.7.1.25
   5-adenylyl sulfate(2-) + ATP => ADP + H+ + Phosphoadenosine phosphosulfate  (cytoplasm)
   Genes: 1193501.3.1022_9.peg

69. Thymidylate Synthase, EC 2.1.1.45
   dUMP + 5,10-Methylenetetrahydrofolate => 7,8-Dihydrofolate + dTMP  (cytoplasm)
   Genes: 1193501.3.1205_20.peg

70. DTMP Kinase, EC 2.7.4.12, 2.7.4.13, 2.7.4.9
   ATP + dTMP => ADP + dTDP  (cytoplasm)
   Genes: A214_RS23315 or WP_003091125.1

71. adenylate kinase (dTTP)
   AMP + dTTP <=> ADP + dTDP  (cytoplasm)
   Genes: 1193501.3.236_17.peg

72. Nucleoside-Diphosphate Kinase (ATP:dTDP), EC 2.7.4.6
   ATP + dTDP <=> ADP + dTTP  (cytoplasm)
   Genes: A214_RS27565 or WP_003092811.1

73. UMP Kinase, EC 2.7.4.14, 2.7.4.22, 2.7.4.4
   ATP + UMP <=> ADP + UDP  (cytoplasm)
   Genes: WP_003092485.1 or A214_RS26945 or WP_003098317.1 or A214_RS25460 or A214_RS05990

74. ITPcytidine 5-phosphotransferase, EC 2.7.4.14
   Cytidine + ITP(3-) => CMP + H+ + IDP(3-)  (cytoplasm)
   Genes: A214_RS24345 or WP_003106707.1

75. Nucleoside-Diphosphate Kinase (ATP:IDP), EC 2.7.4.6
   ATP + IDP(3-) <=> ADP + ITP(3-)  (cytoplasm)
   Genes: A214_RS27565 or WP_003092811.1

Genes: 1193501.3.236_17.peg, WP_003092485.1, A214_RS26945, A214_RS06315, A214_RS24620, WP_003096273.1, A214_RS06640, WP_017149016.1, WP_003118052.1, A214_RS27190, A214_RS10275, WP_003094654.1, A214_RS22260, A214_RS07860, 1193501.3.1022_9.peg, 1193501.3.1738.peg, WP_003093138.1, A214_RS28375, A214_RS01795, A214_RS06815, A214_RS07870, A214_RS26700, A214_RS26125, WP_003092065.1, A214_RS24345, WP_003106707.1, A214_RS04035, WP_003112641.1, A214_RS26005, WP_003092017.1, A214_RS05990, A214_RS25460, WP_003098317.1, A214_RS23315, WP_003091125.1, A214_RS03220, 1193501.3.326_17.peg, A214_RS04060, WP_017148792.1, A214_RS17940, A214_RS15790, A214_RS15795, 1193501.3.325_19.peg, A214_RS27565, WP_003092811.1, 1193501.3.365_16.peg, WP_003118497.1, WP_003091265.1, WP_003096603.1, A214_RS12925, A214_RS05980, A214_RS17555, A214_RS14025, A214_RS14030, A214_RS17880, 1193501.3.1023_10.peg, 1193501.3.1205_20.peg, A214_RS07375, WP_003095888.1